De Novo Triacylglycerol Biosynthesis TG(14:0/18:3(6Z,9Z,12Z)/24:1(15Z)) (SMP0064145, PW065155)

Organism: Mus musculus
Category: Metabolic

Summary
A triglyceride (TG, triacylglycerol, TAG, or triacylglyceride) is an ester derived from glycerol and three fatty acids. Triglycerides are the main constituents of body fat in humans and other animals, as well as vegetable fat. They are also present in the blood to enable the bidirectional transference of adipose fat and blood glucose from the liver, and are a major component of human skin oils (Wikipedia). De novo biosynthesis of triglycerides is also known as the phosphatidic acid pathway, and it is mainly associated with the liver and adipose tissue. All membrane-localized enzymes are coloured dark green in the image. First, dihydroxyacetone phosphate (or glycerone phosphate) from glycolysis is used by the cytosolic enzyme glycerol-3-phosphate dehydrogenase [NAD(+)] to synthesize sn-glycerol 3-phosphate. Second, the mitochondrial outer membrane enzyme glycerol-3-phosphate acyltransferase esterifies an acyl-group to the sn-1 position of sn-glycerol 3-phosphate to form 1-acyl-sn-glycerol 3-phosphate (lysophosphatidic acid or LPA). The next three steps are localized to the endoplasmic reticulum membrane. The enzyme 1-acyl-sn-glycerol-3-phosphate acyltransferase converts LPA into phosphatidic acid (1,2-diacyl-sn-glycerol 3-phosphate) by esterifying an acyl-group to the sn-2 position of the glycerol backbone. Next, magnesium-dependent phosphatidate phosphatase catalyzes the conversion of phosphatidic acid into diacylglycerol. Last, the enzyme diacylglycerol O-acyltransferase synthesizes triacylglycerol from diacylglycerol and a fatty acyl-CoA.

Proteins
Diacylglycerol O-acyltransferase 1 (Dgat1, Q9Z2A7); Glycerol-3-phosphate acyltransferase 1, mitochondrial (Gpam, Q61586); Phosphatidate phosphatase LPIN1 (Lpin1, Q91ZP3); 1-acyl-sn-glycerol-3-phosphate acyltransferase beta (Agpat2, Q8K3K7); Glycerol-3-phosphate dehydrogenase [NAD(+)], cytoplasmic (Gpd1, P13707)

Metabolites
Coenzyme A; DG(14:0/18:3(6Z,9Z,12Z)/0:0); Dihydroxyacetone phosphate; Glycerol 3-phosphate; Hydrogen Ion; LPA(14:0/0:0); NAD; NADH; Nervonoyl-CoA; PA(14:0/18:3(6Z,9Z,12Z)); Phosphate; TG(14:0/18:3(6Z,9Z,12Z)/24:1(15Z)); Tetradecanoyl-CoA; Water; gamma-Linolenoyl-CoA

Reactions and transport
1. NADH + Dihydroxyacetone phosphate + Hydrogen Ion => NAD + Glycerol 3-phosphate; enzyme: Glycerol-3-phosphate dehydrogenase [NAD(+)], cytoplasmic (Gpd1)
2. Tetradecanoyl-CoA + Glycerol 3-phosphate => Coenzyme A + LPA(14:0/0:0); enzyme: Glycerol-3-phosphate acyltransferase 1, mitochondrial (Gpam)
3. Transport: LPA(14:0/0:0) [Mitochondrial Outer Membrane] => LPA(14:0/0:0) [Endoplasmic Reticulum Membrane]
4. LPA(14:0/0:0) + gamma-Linolenoyl-CoA => Coenzyme A + PA(14:0/18:3(6Z,9Z,12Z)); enzyme: 1-acyl-sn-glycerol-3-phosphate acyltransferase beta (Agpat2)
5. Water + PA(14:0/18:3(6Z,9Z,12Z)) => DG(14:0/18:3(6Z,9Z,12Z)/0:0) + Phosphate; enzyme: Phosphatidate phosphatase LPIN1 (Lpin1)
6. DG(14:0/18:3(6Z,9Z,12Z)/0:0) + Nervonoyl-CoA => Coenzyme A + TG(14:0/18:3(6Z,9Z,12Z)/24:1(15Z)); enzyme: Diacylglycerol O-acyltransferase 1 (Dgat1)

Linked pathways
Glycolysis via Dihydroxyacetone phosphate